# Cardiolipin Biosynthesis CL(20:5(5Z,8Z,11Z,14Z,17Z)/16:0/22:5(7Z,10Z,13Z,16Z,19Z)/20:2(11Z,14Z)) (SMP0682300)

Organism: Rattus norvegicus
Category: Metabolite Pathway / Metabolic

## Description
Cardiolipin (CL) is an important component of the inner mitochondrial membrane where it constitutes about 20% of the total lipid composition. It is essential for the optimal function of numerous enzymes that are involved in mitochondrial energy metabolism (Wikipedia). Cardiolipin biosynthesis occurs mainly in the mitochondria, but there also exists an alternative synthesis route for CDP-diacylglycerol that takes place in the endoplasmic reticulum. This second route may supplement this pathway. All membrane-localized enzymes are coloured dark green in the image. First, dihydroxyacetone phosphate (or glycerone phosphate) from glycolysis is used by the cytosolic enzyme glycerol-3-phosphate dehydrogenase [NAD(+)] to synthesize sn-glycerol 3-phosphate. Second, the mitochondrial outer membrane enzyme glycerol-3-phosphate acyltransferase esterifies an acyl-group to the sn-1 position of sn-glycerol 3-phosphate to form 1-acyl-sn-glycerol 3-phosphate (lysophosphatidic acid or LPA). Third, the enzyme 1-acyl-sn-glycerol-3-phosphate acyltransferase converts LPA into phosphatidic acid (PA or 1,2-diacyl-sn-glycerol 3-phosphate) by esterifying an acyl-group to the sn-2 position of the glycerol backbone. PA is then transferred to the inner mitochondrial membrane to continue cardiolipin synthesis. Fourth, magnesium-dependent phosphatidate cytidylyltransferase catalyzes the conversion of PA into CDP-diacylglycerol. Fifth, CDP-diacylglycerol--glycerol-3-phosphate 3-phosphatidyltransferase synthesizes phosphatidylglycerophosphate (PGP). Sixth, phosphatidylglycerophosphatase and protein-tyrosine phosphatase dephosphorylates PGP to form phosphatidylglycerol (PG). Last, cardiolipin synthase catalyzes the synthesis of cardiolipin by transferring a phosphatidyl group from a second CDP-diacylglycerol to PG. It requires a divalent metal cation cofactor.

## References
PMID 15057822, PMID 22673903, PMID 15489334, PMID 15632090